One subsystem of Latilactobacillus_sakei_ELA214065__testmultiplegenomes_RAST_fbamodel_SEED_model (TheMEMOLab/SalmonMicrobialGenomeAtlas_SMGA), a genome-scale metabolic model of Latilactobacillus sakei: 6 reactions and 5 genes.
The model file names no subsystems; reactions are grouped by the subsystem or pathway that their identifiers have in BiGG, VMH, KEGG or MetaCyc, so a group may be only a fragment of its pathway.

reaction | equation | compartment | EC | gene rule | PMID
3 oxo glutaryl acp methyl ester synthase | Malonyl-acyl-carrierprotein- + Malonyl-acp-methyl-ester <-> CO2 + ACP + 3-Ketoglutaryl-ACP-methyl-ester | cytosol_0 | - | Latilactobacillus_sakei_ELA214065__testmultiplegenomes.RAST.CDS.340 | -
3-oxo-glutaryl-[acp] methyl ester reductase | NADPH + H+ + 3-Ketoglutaryl-ACP-methyl-ester <-> NADP + 3-Hydroxyglutaryl-ACP-methyl-ester | cytosol_0 | 1.1.1.100 | Latilactobacillus_sakei_ELA214065__testmultiplegenomes.RAST.CDS.341 | -
RXN-11477 | 3-Hydroxyglutaryl-ACP-methyl-ester -> H2O + Enoylglutaryl-ACP-methyl-esters | cytosol_0 | 4.2.1.59 | Latilactobacillus_sakei_ELA214065__testmultiplegenomes.RAST.CDS.345 or Latilactobacillus_sakei_ELA214065__testmultiplegenomes.RAST.CDS.338 | -
RXN-11478 | NADPH + H+ + Enoylglutaryl-ACP-methyl-esters <-> NADP + Glutaryl-ACP-methyl-esters | cytosol_0 | 1.3.1.10 | Latilactobacillus_sakei_ELA214065__testmultiplegenomes.RAST.CDS.334 | -
3-oxo-pimeloyl-[acp] methyl ester reductase | NADPH + H+ + 3-Ketopimeloyl-ACP-methyl-esters <-> NADP + 3-hydroxypimeloyl-ACP-methyl-esters | cytosol_0 | 1.1.1.100 | Latilactobacillus_sakei_ELA214065__testmultiplegenomes.RAST.CDS.341 | -
RXN-11481 | 3-hydroxypimeloyl-ACP-methyl-esters -> H2O + Enoylpimeloyl-ACP-methyl-esters | cytosol_0 | 4.2.1.59 | Latilactobacillus_sakei_ELA214065__testmultiplegenomes.RAST.CDS.338 or Latilactobacillus_sakei_ELA214065__testmultiplegenomes.RAST.CDS.345 | -

Genes: Latilactobacillus_sakei_ELA214065__testmultiplegenomes.RAST.CDS.341, Latilactobacillus_sakei_ELA214065__testmultiplegenomes.RAST.CDS.338, Latilactobacillus_sakei_ELA214065__testmultiplegenomes.RAST.CDS.345, Latilactobacillus_sakei_ELA214065__testmultiplegenomes.RAST.CDS.334, Latilactobacillus_sakei_ELA214065__testmultiplegenomes.RAST.CDS.340

Subsystem: biotin biosynthesis I